One subsystem of Capsella_rubella_SEED_model (dengxiao01/model_contorl), a genome-scale metabolic model of Capsella rubella: 3 reactions and 2 genes.
The model file names no subsystems; reactions are grouped by the subsystem or pathway that their identifiers have in BiGG, VMH, KEGG or MetaCyc, so a group may be only a fragment of its pathway.

1. 6 Carboxyhexanoyl CoA L alanine C carboxyhexanoyltransferase decarboxylating, EC 2.3.1.47
   L-Alanine + H+ + Pimeloyl-CoA => CoA + CO2 + 8-Amino-7-oxononanoate  (cytosol_0)
   Genes: Carubv10001231m

2. S-Adenosyl-L-methionine:8-amino-7-oxononanoate aminotransferase, EC 2.6.1.62
   S-Adenosyl-L-methionine + 8-Amino-7-oxononanoate <=> 7-8-Diaminononanoate + S-Adenosyl-4-methylthio-2-oxobutanoate  (mitochondria_0)
   Genes: Carubv10025883m

3. 7,8-Diaminononanoate:carbon-dioxide cyclo-ligase, EC 6.3.3.3
   ATP + CO2 + 7-8-Diaminononanoate => ADP + Phosphate + 3 H+ + Dethiobiotin  (mitochondria_0)
   Genes: Carubv10025883m

Subsystem: Biotin metabolism